Lysine degradation (L-pipecolate pathway) in Homo sapiens
Subsystem of S1SBMLmodel (Benjamin-Reyes-S/Constraint_Based_Models_statistics-comparison), a genome-scale metabolic model of Homo sapiens. It holds 9 reactions and 4 genes.

reaction | equation | compartment | EC | gene rule | PMID
LYSOXc MitoCore L-Lysine + Oxygen + H2O --> 6-Amino-2-oxohexanoate + Ammonia + Hydrogen peroxide | H2O + Oxygen + L-Lysine → Hydrogen peroxide + Ammonia + 6-Amino-2-oxohexanoate | cytosol | 1.4.3.14, 1.4.3.2 | unknown gene | -
PPD2CSPc MitoCore 6-Amino-2-oxohexanoate --> delta1-Piperideine-2-carboxylate + H2O | 6-Amino-2-oxohexanoate ⇌ H2O + delta1-Piperideine-2-carboxylate | cytosol | - | Non-Enzymatic | -
1PPDCRc MitoCore delta1-Piperideine-2-carboxylate + NADH + H+ --> L-Pipecolate + NAD+ | H + delta1-Piperideine-2-carboxylate + NADH → L-Pipecolate + NAD | cytosol | 1.5.1.1, 1.5.1.21, 1.5.1.49 | unknown gene | -
LPCOXc MitoCore L-Pipecolate + Oxygen --> (S)-2,3,4,5-Tetrahydropyridine-2-carboxylate + Hydrogen peroxide | Oxygen + L-Pipecolate → Hydrogen peroxide + H + (S)-2,3,4,5-Tetrahydropyridine-2-carboxylate | cytosol | 1.5.3.7 | PIPOX | -
RE1254C (S)-2,3,4,5-Tetrahydropyridine-2-carboxylate + H2O --> L-2-Aminoadipate 6-semialdehyde | H2O + H + (S)-2,3,4,5-Tetrahydropyridine-2-carboxylate ⇌ L-2-Aminoadipate 6-semialdehyde | cytosol | 1.4.1.18 | unknown gene | -
r0594 L-2-Aminoadipate6-semialdehyde+NAD++H2O-->L-2-Aminoadipate+NADH+H+ | H2O + NAD + L-2-Aminoadipate 6-semialdehyde → 2 H + NADH + L-2-Aminoadipate | cytosol | 1.2.1.31 | ALDH7A1 | -
2AMADPTmB MitoCore Oxodicarboxylate carrier (ODC) - L-aminoadipate (in) for oxoglutarate (out) | 2-Oxoglutarate [mitochondrion] + L-2-Aminoadipate [cytosol] + 0.82 Proton Motive Force [cytosol] → 2-Oxoglutarate [cytosol] + L-2-Aminoadipate [mitochondrion] + 0.82 Proton Motive Force [mitochondrion] | several | - | SLC25A21 | -
2AMADPTmC MitoCore Oxodicarboxylate carrier (ODC) reverse - L-aminoadipate (out) for oxoglutarate (in) | 2-Oxoglutarate [cytosol] + L-2-Aminoadipate [mitochondrion] + H [cytosol] + 0.18 Proton Motive Force [cytosol] → 2-Oxoglutarate [mitochondrion] + L-2-Aminoadipate [cytosol] + H [mitochondrion] + 0.18 Proton Motive Force [mitochondrion] | several | - | SLC25A21 | -
1PPDCRc NADPH MitoCore delta1-Piperideine-2-carboxylate + NADPH + H+ --> L-Pipecolate + NADP+ | H + delta1-Piperideine-2-carboxylate + NADPH → L-Pipecolate + NADP | cytosol | 1.5.1.1, 1.5.1.21 | unknown gene | -